Transporters pathway in an organism or community that the file does not name (part 4 of 5)
Subsystem of model_Cparapsilosis_Clean (Jeong-Ih-Shin/polymicrobial-otitis-gem), a genome-scale metabolic model of an organism or community that the file does not name. It holds 536 reactions and 294 genes.

285. 1.0 Citrate (cyto) + 1.0 2-Oxoadipate (extr) <=> 1.0 2-Oxoadipate (cyto) + 1.0 Citrate (extr)
   C00158_Citrate [cytoplasmic] + C00322_2-Oxoadipate [extracellular] <=> C00158_Citrate [extracellular] + C00322_2-Oxoadipate [cytoplasmic]
   Genes: CPAR2_204490

286. 1.0 Citrate (extr) + 1.0 5-Carboxy-2-oxohept-3-enedioate (cyto) <=> 1.0 Citrate (cyto) + 1.0 5-Carboxy-2-oxohept-3-enedioate (extr)
   C00158_Citrate [extracellular] + C04052_5-Carboxy-2-oxohept-3-enedioate [cytoplasmic] <=> C00158_Citrate [cytoplasmic] + C04052_5-Carboxy-2-oxohept-3-enedioate [extracellular]
   Genes: CPAR2_805840 or CPAR2_805840

287. 1.0 trans-Aconitate (cyto) + 1.0 Citrate (extr) <=> 1.0 trans-Aconitate (extr) + 1.0 Citrate (cyto)
   C00158_Citrate [extracellular] + C02341_trans-Aconitate [cytoplasmic] <=> C00158_Citrate [cytoplasmic] + C02341_trans-Aconitate [extracellular]
   Genes: CPAR2_805840 or CPAR2_805840

288. 1.0 Succinate (cyto) + 1.0 Citrate (extr) <=> 1.0 Citrate (cyto) + 1.0 Succinate (extr)
   C00158_Citrate [extracellular] + C00042_Succinate [cytoplasmic] <=> C00158_Citrate [cytoplasmic] + C00042_Succinate [extracellular]
   Genes: CPAR2_603710 or CPAR2_805840 or CPAR2_805840

289. 1.0 Succinate (extr) + 1.0 (S)-Malate (cyto) <=> 1.0 (S)-Malate (extr) + 1.0 Succinate (cyto)
   C00042_Succinate [extracellular] + C00149_(S)-Malate [cytoplasmic] <=> C00042_Succinate [cytoplasmic] + C00149_(S)-Malate [extracellular]
   Genes: CPAR2_600780

290. 1.0 Fumarate (cyto) + 1.0 Succinate (extr) <=> 1.0 Fumarate (extr) + 1.0 Succinate (cyto)
   C00042_Succinate [extracellular] + C00122_Fumarate [cytoplasmic] <=> C00042_Succinate [cytoplasmic] + C00122_Fumarate [extracellular]
   Genes: CPAR2_100870 or CPAR2_600780

291. Succinate (Cyto) + Fumarate (Mito) <=> Succinate (Mito) + Fumarate (Cyto)
   C00042_Succinate [cytoplasmic] + C00122_Fumarate [mitochondria] <=> C00042_Succinate [mitochondria] + C00122_Fumarate [cytoplasmic]

292. Fumarate (Cyto) + Succinate (Mito) <=> Fumarate (Mito) +Succinate (Cyto)
   C00042_Succinate [cytoplasmic] + C00122_Fumarate [mitochondria] <=> C00042_Succinate [mitochondria] + C00122_Fumarate [cytoplasmic]

293. 1.0 Fumarate (cyto) + 1.0 Citrate (extr) <=> 1.0 Citrate (cyto) + 1.0 Fumarate (extr)
   C00158_Citrate [extracellular] + C00122_Fumarate [cytoplasmic] <=> C00158_Citrate [cytoplasmic] + C00122_Fumarate [extracellular]
   Genes: CPAR2_603710

294. 1.0 cis-Aconitate (cyto) + 1.0 Citrate (extr) <=> 1.0 cis-Aconitate (extr) + 1.0 Citrate (cyto)
   C00158_Citrate [extracellular] + C00417_cis-Aconitate [cytoplasmic] <=> C00158_Citrate [cytoplasmic] + C00417_cis-Aconitate [extracellular]
   Genes: CPAR2_805840 or CPAR2_805840

295. 1.0 Citrate (extr) + 1.0 4-Carboxy-2-oxo-3-hexenedioate (cyto) <=> 1.0 4-Carboxy-2-oxo-3-hexenedioate (extr) + 1.0 Citrate (cyto)
   C00158_Citrate [extracellular] + C05364_4-Carboxy-2-oxo-3-hexenedioate [cytoplasmic] <=> C00158_Citrate [cytoplasmic] + C05364_4-Carboxy-2-oxo-3-hexenedioate [extracellular]
   Genes: CPAR2_805840 or CPAR2_805840

296. Citrate (Mito) + Isocitrate (Cyto) <=> Citrate (Cyto) + Isocitrate (Mito)
   C00158_Citrate [mitochondria] + C00311_Isocitrate [cytoplasmic] <=> C00158_Citrate [cytoplasmic] + C00311_Isocitrate [mitochondria]

297. 1.0 Citrate (extr) + 1.0 (2S,3R)-3-Hydroxybutane-1,2,3-tricarboxylate (cyto) <=> 1.0 Citrate (cyto) + 1.0 (2S,3R)-3-Hydroxybutane-1,2,3-tricarboxylate (extr)
   C00158_Citrate [extracellular] + C04593_(2S,3R)-3-Hydroxybutane-1,2,3-tricarboxylate [cytoplasmic] <=> C00158_Citrate [cytoplasmic] + C04593_(2S,3R)-3-Hydroxybutane-1,2,3-tricarboxylate [extracellular]
   Genes: CPAR2_805840 or CPAR2_805840

298. 1.0 (R)-2-Hydroxybutane-1,2,4-tricarboxylate (cyto) + 1.0 Citrate (extr) <=> 1.0 Citrate (cyto) + 1.0 (R)-2-Hydroxybutane-1,2,4-tricarboxylate (extr)
   C00158_Citrate [extracellular] + C01251_(R)-2-Hydroxybutane-1,2,4-tricarboxylate [cytoplasmic] <=> C00158_Citrate [cytoplasmic] + C01251_(R)-2-Hydroxybutane-1,2,4-tricarboxylate [extracellular]
   Genes: CPAR2_805840 or CPAR2_805840

299. 1.0 (1E,3E)-4-Hydroxybuta-1,3-diene-1,2,4-tricarboxylate (cyto) + 1.0 Citrate (extr) <=> 1.0 Citrate (cyto) + 1.0 (1E,3E)-4-Hydroxybuta-1,3-diene-1,2,4-tricarboxylate (extr)
   C00158_Citrate [extracellular] + C04324_(1E,3E)-4-Hydroxybuta-1,3-diene-1,2,4-tricarboxylate [cytoplasmic] <=> C00158_Citrate [cytoplasmic] + C04324_(1E,3E)-4-Hydroxybuta-1,3-diene-1,2,4-tricarboxylate [extracellular]
   Genes: CPAR2_805840 or CPAR2_805840

300. 1.0 (S)-Malate (cyto) + 1.0 Citrate (extr) <=> 1.0 Citrate (cyto) + 1.0 (S)-Malate (extr)
   C00158_Citrate [extracellular] + C00149_(S)-Malate [cytoplasmic] <=> C00158_Citrate [cytoplasmic] + C00149_(S)-Malate [extracellular]
   Genes: CPAR2_805840 or CPAR2_805840

301. 1.0 (S)-Malate (cyto) + 1.0 2-Oxoadipate (extr) <=> 1.0 (S)-Malate (extr) + 1.0 2-Oxoadipate (cyto)
   C00322_2-Oxoadipate [extracellular] + C00149_(S)-Malate [cytoplasmic] <=> C00322_2-Oxoadipate [cytoplasmic] + C00149_(S)-Malate [extracellular]
   Genes: CPAR2_204490

302. 1.0 4-Carboxy-4-hydroxy-2-oxoadipate (cyto) + 1.0 Citrate (extr) <=> 1.0 4-Carboxy-4-hydroxy-2-oxoadipate (extr) + 1.0 Citrate (cyto)
   C00158_Citrate [extracellular] + C04115_4-Carboxy-4-hydroxy-2-oxoadipate [cytoplasmic] <=> C00158_Citrate [cytoplasmic] + C04115_4-Carboxy-4-hydroxy-2-oxoadipate [extracellular]
   Genes: CPAR2_805840 or CPAR2_805840

303. Citrate (Cyto) + Malate (Mito) <=> Citrate (Mito) + Malate (Cyto)
   C00158_Citrate [cytoplasmic] + C00149_(S)-Malate [mitochondria] <=> C00158_Citrate [mitochondria] + C00149_(S)-Malate [cytoplasmic]

304. 1.0 Isocitrate (Mito) + Citrate (Cyto) <=> Isocitrate (Cyto) + Citrate (Mito)
   C00158_Citrate [cytoplasmic] + C00311_Isocitrate [mitochondria] <=> C00158_Citrate [mitochondria] + C00311_Isocitrate [cytoplasmic]

305. 1.0 Isocitrate (cyto) + 1.0 Citrate (extr) <=> 1.0 Isocitrate (extr) + 1.0 Citrate (cyto)
   C00158_Citrate [extracellular] + C00311_Isocitrate [cytoplasmic] <=> C00158_Citrate [cytoplasmic] + C00311_Isocitrate [extracellular]
   Genes: CPAR2_805840 or CPAR2_805840

306. 1.0 Phosphoenolpyruvate (cyto) + 1.0 Citrate (extr) <=> 1.0 Citrate (cyto) + 1.0 Phosphoenolpyruvate (extr)
   C00158_Citrate [extracellular] + C00074_Phosphoenolpyruvate [cytoplasmic] <=> C00158_Citrate [cytoplasmic] + C00074_Phosphoenolpyruvate [extracellular]
   Genes: CPAR2_805840 or CPAR2_805840

307. 1.0 Isocitrate (extr) <=> 1.0 Isocitrate (cyto)
   C00311_Isocitrate [extracellular] <=> C00311_Isocitrate [cytoplasmic]
   Genes: CPAR2_803540

308. 1.0 4-Carboxy-4-hydroxy-2-oxoadipate (extr) <=> 1.0 4-Carboxy-4-hydroxy-2-oxoadipate (cyto)
   C04115_4-Carboxy-4-hydroxy-2-oxoadipate [extracellular] <=> C04115_4-Carboxy-4-hydroxy-2-oxoadipate [cytoplasmic]
   Genes: CPAR2_803540

309. 1.0 (1E,3E)-4-Hydroxybuta-1,3-diene-1,2,4-tricarboxylate (extr) <=> 1.0 (1E,3E)-4-Hydroxybuta-1,3-diene-1,2,4-tricarboxylate (cyto)
   C04324_(1E,3E)-4-Hydroxybuta-1,3-diene-1,2,4-tricarboxylate [extracellular] <=> C04324_(1E,3E)-4-Hydroxybuta-1,3-diene-1,2,4-tricarboxylate [cytoplasmic]
   Genes: CPAR2_803540

310. 1.0 (R)-2-Hydroxybutane-1,2,4-tricarboxylate (extr) <=> 1.0 (R)-2-Hydroxybutane-1,2,4-tricarboxylate (cyto)
   C01251_(R)-2-Hydroxybutane-1,2,4-tricarboxylate [extracellular] <=> C01251_(R)-2-Hydroxybutane-1,2,4-tricarboxylate [cytoplasmic]
   Genes: CPAR2_803540

311. 1.0 (2S,3R)-3-Hydroxybutane-1,2,3-tricarboxylate (extr) <=> 1.0 (2S,3R)-3-Hydroxybutane-1,2,3-tricarboxylate (cyto)
   C04593_(2S,3R)-3-Hydroxybutane-1,2,3-tricarboxylate [extracellular] <=> C04593_(2S,3R)-3-Hydroxybutane-1,2,3-tricarboxylate [cytoplasmic]
   Genes: CPAR2_803540

312. 1.0 4-Carboxy-2-oxo-3-hexenedioate (extr) <=> 1.0 4-Carboxy-2-oxo-3-hexenedioate (cyto)
   C05364_4-Carboxy-2-oxo-3-hexenedioate [extracellular] <=> C05364_4-Carboxy-2-oxo-3-hexenedioate [cytoplasmic]
   Genes: CPAR2_803540

313. 1.0 cis-Aconitate (extr) <=> 1.0 cis-Aconitate (cyto)
   C00417_cis-Aconitate [extracellular] <=> C00417_cis-Aconitate [cytoplasmic]
   Genes: CPAR2_803540

314. 1.0 trans-Aconitate (extr) <=> 1.0 trans-Aconitate (cyto)
   C02341_trans-Aconitate [extracellular] <=> C02341_trans-Aconitate [cytoplasmic]
   Genes: CPAR2_803540

315. 1.0 5-Carboxy-2-oxohept-3-enedioate (extr) <=> 1.0 5-Carboxy-2-oxohept-3-enedioate (cyto)
   C04052_5-Carboxy-2-oxohept-3-enedioate [extracellular] <=> C04052_5-Carboxy-2-oxohept-3-enedioate [cytoplasmic]
   Genes: CPAR2_803540

316. 1.0 Thiosulfate (extr) <=> 1.0 Thiosulfate (cyto)
   C00320_Thiosulfate [extracellular] <=> C00320_Thiosulfate [cytoplasmic]
   Genes: CPAR2_205670 or CPAR2_602600 or CPAR2_103750 or CPAR2_107160 or CPAR2_700380 or CPAR2_302390 or CPAR2_301150 or CPAR2_106940 or CPAR2_213780 or CPAR2_105050 or CPAR2_702380

317. 1.0 Fe2+ (extr) => 1.0 Fe2+ (cyto)
   C14818_Fe2+ [extracellular] => C14818_Fe2+ [cytoplasmic]
   Genes: (CPAR2_603600 and CPAR2_700570) or (CPAR2_603590 and CPAR2_805630)

318. 1.0 Fe2+ (extr) <=> 1.0 Fe2+ (cyto)
   C14818_Fe2+ [extracellular] <=> C14818_Fe2+ [cytoplasmic]
   Genes: CPAR2_205670 or CPAR2_403610 or CPAR2_602600 or CPAR2_700380 or CPAR2_301150 or CPAR2_805710 or CPAR2_106940 or CPAR2_204300 or CPAR2_405240 or CPAR2_203880 or CPAR2_102220 or CPAR2_702380 or CPAR2_103750 or CPAR2_103640 or CPAR2_302390 or CPAR2_213780 or CPAR2_206320 or CPAR2_105050 or CPAR2_803500

319. 1.0 Fe2+ (extr) => 1.0 Fe2+ (cyto)
   C14818_Fe2+ [extracellular] => C14818_Fe2+ [cytoplasmic]
   Genes: (CPAR2_603600 and CPAR2_700570) or (CPAR2_210100 and CPAR2_603600)

320. 1.0 Fe2+ (extr) => 1.0 Fe2+ (cyto)
   C14818_Fe2+ [extracellular] => C14818_Fe2+ [cytoplasmic]
   Genes: CPAR2_803120 or (CPAR2_210100 and CPAR2_603600) or CPAR2_304050 or (CPAR2_603590 and CPAR2_805630)

321. 1.0 Hydrogen sulfide (extr) <=> 1.0 Hydrogen sulfide (cyto)
   C00283_Hydrogen sulfide [extracellular] <=> C00283_Hydrogen sulfide [cytoplasmic]
   Genes: CPAR2_205670 or CPAR2_602600 or CPAR2_103750 or CPAR2_107160 or CPAR2_700380 or CPAR2_302390 or CPAR2_301150 or CPAR2_106940 or CPAR2_213780 or CPAR2_105050 or CPAR2_702380

322. 1.0 Selenite (extr) <=> 1.0 Selenite (cyto)
   C05684_Selenite [extracellular] <=> C05684_Selenite [cytoplasmic]
   Genes: CPAR2_205670 or CPAR2_602600 or CPAR2_103750 or CPAR2_107160 or CPAR2_700380 or CPAR2_302390 or CPAR2_301150 or CPAR2_106940 or CPAR2_213780 or CPAR2_105050 or CPAR2_702380

323. 1.0 Selenate (extr) <=> 1.0 Selenate (cyto)
   C05697_Selenate [extracellular] <=> C05697_Selenate [cytoplasmic]
   Genes: CPAR2_205670 or CPAR2_602600 or CPAR2_103750 or CPAR2_107160 or CPAR2_700380 or CPAR2_302390 or CPAR2_301150 or CPAR2_106940 or CPAR2_213780 or CPAR2_105050 or CPAR2_702380

324. 1.0 Nitrate (extr) <=> 1.0 Nitrate (cyto)
   C00244_Nitrate [extracellular] <=> C00244_Nitrate [cytoplasmic]
   Genes: CPAR2_205670 or CPAR2_602600 or CPAR2_103750 or CPAR2_107160 or CPAR2_700380 or CPAR2_302390 or CPAR2_301150 or CPAR2_106940 or CPAR2_213780 or CPAR2_105050 or CPAR2_702380

325. 1.0 Sulfate (extr) + 1.0 H+ (extr) => 1.0 H+ (cyto) + 1.0 Sulfate (cyto)
   C00059_Sulfate [extracellular] + C00080_H+ [extracellular] => C00059_Sulfate [cytoplasmic] + C00080_H+ [cytoplasmic]
   Genes: CPAR2_400120 or CPAR2_700050 or CPAR2_702180 or CPAR2_803100 or CPAR2_101880

326. ADP (Cyto) => ADP (Mito)
   C00008_ADP [cytoplasmic] => C00008_ADP [mitochondria]

327. 1.0 GMP (extr) <=> 1.0 GMP (cyto)
   C00144_GMP [extracellular] <=> C00144_GMP [cytoplasmic]
   Genes: CPAR2_206400 or CPAR2_212290 or CPAR2_212290 or CPAR2_403760 or CPAR2_107390 or CPAR2_107390 or CPAR2_304300 or CPAR2_208280 or CPAR2_800490 or CPAR2_602530 or CPAR2_210000 or CPAR2_210000 or CPAR2_205060 or CPAR2_205060 or CPAR2_404940 or CPAR2_207840 or CPAR2_106230 or CPAR2_402480 or CPAR2_302670 or CPAR2_808650 or CPAR2_105250 or CPAR2_202820 or CPAR2_213910 or CPAR2_404810 or CPAR2_404650 or CPAR2_807550 or CPAR2_104230 or CPAR2_104230 or CPAR2_103230 or CPAR2_603680 or CPAR2_213310 or CPAR2_702740 or CPAR2_801000 or CPAR2_206710 or CPAR2_107420 or CPAR2_803730 or CPAR2_403790 or CPAR2_802670

328. 1.0 Tetradecanoic acid (extr) <=> 1.0 Tetradecanoic acid (cyto)
   C06424_Tetradecanoic acid [extracellular] <=> C06424_Tetradecanoic acid [cytoplasmic]
   Genes: CPAR2_206490 or CPAR2_701830 or CPAR2_400400 or CPAR2_400400

329. 1.0 Acetyl adenylate (extr) <=> 1.0 Acetyl adenylate (cyto)
   C05993_Acetyl adenylate [extracellular] <=> C05993_Acetyl adenylate [cytoplasmic]
   Genes: CPAR2_206490 or CPAR2_701830 or CPAR2_400400 or CPAR2_400400

330. 1.0 Hexadecanoic acid (extr) <=> 1.0 Hexadecanoic acid (cyto)
   C00249_Hexadecanoic acid [extracellular] <=> C00249_Hexadecanoic acid [cytoplasmic]
   Genes: CPAR2_206490 or CPAR2_701830 or CPAR2_400400 or CPAR2_400400

331. 1.0 (9Z,12Z,15Z)-Octadecatrienoic acid (extr) <=> 1.0 (9Z,12Z,15Z)-Octadecatrienoic acid (cyto)
   C06427_(9Z,12Z,15Z)-Octadecatrienoic acid [extracellular] <=> C06427_(9Z,12Z,15Z)-Octadecatrienoic acid [cytoplasmic]
   Genes: CPAR2_206490 or CPAR2_701830 or CPAR2_400400 or CPAR2_400400

332. (9Z,12Z,15Z)-Octadecatrienoic acid (Cyto) <=> (9Z,12Z,15Z)-Octadecatrienoic acid (Pero)
   C06427_(9Z,12Z,15Z)-Octadecatrienoic acid [peroxisome] <=> C06427_(9Z,12Z,15Z)-Octadecatrienoic acid [cytoplasmic]

333. 1.0 6-Hydroxyhexanoic acid (cyto) <=> 1.0 6-Hydroxyhexanoic acid (extr)
   C06103_6-Hydroxyhexanoic acid [cytoplasmic] <=> C06103_6-Hydroxyhexanoic acid [extracellular]
   Genes: CPAR2_209630 or CPAR2_206490 or CPAR2_105400 or CPAR2_808970 or CPAR2_701830 or CPAR2_400400 or CPAR2_400400

334. 1.0 Octadecanoic acid (extr) <=> 1.0 Octadecanoic acid (cyto)
   C01530_Octadecanoic acid [extracellular] <=> C01530_Octadecanoic acid [cytoplasmic]
   Genes: CPAR2_206490 or CPAR2_701830 or CPAR2_400400 or CPAR2_400400

335. 1.0 Octadecanoic acid (Pero) <=> 1.0 Octadecanoic acid (Cyto)
   C01530_Octadecanoic acid [peroxisome] <=> C01530_Octadecanoic acid [cytoplasmic]

336. 1.0 Dodecanoic acid (extr) <=> 1.0 Dodecanoic acid (cyto)
   C02679_Dodecanoic acid [extracellular] <=> C02679_Dodecanoic acid [cytoplasmic]
   Genes: CPAR2_206490 or CPAR2_701830 or CPAR2_400400 or CPAR2_400400

337. 1.0 5(S)-HPETE (extr) <=> 1.0 5(S)-HPETE (cyto)
   C05356_5(S)-HPETE [extracellular] <=> C05356_5(S)-HPETE [cytoplasmic]
   Genes: CPAR2_206490 or CPAR2_701830 or CPAR2_400400 or CPAR2_400400

338. 1.0 Arachidonate (extr) <=> 1.0 Arachidonate (cyto)
   C00219_Arachidonate [extracellular] <=> C00219_Arachidonate [cytoplasmic]
   Genes: CPAR2_206490 or CPAR2_701830 or CPAR2_400400 or CPAR2_400400

339. 1.0 Phosphatidylglycerol (cyto) <=> 1.0 Phosphatidylglycerol (extr)
   C00344_Phosphatidylglycerol [cytoplasmic] <=> C00344_Phosphatidylglycerol [extracellular]
   Genes: CPAR2_104620 or CPAR2_209630 or CPAR2_206490 or CPAR2_105400 or CPAR2_808970 or CPAR2_701830 or CPAR2_601150 or CPAR2_202050 or CPAR2_400400 or CPAR2_400400

340. 1.0 Phosphatidylglycerol (cyto) <=> 1.0 Phosphatidylglycerol (extr)
   C00344_Phosphatidylglycerol [cytoplasmic] <=> C00344_Phosphatidylglycerol [extracellular]
   Genes: CPAR2_104620 or CPAR2_209630 or CPAR2_105400 or CPAR2_808970 or CPAR2_601150 or CPAR2_202050

341. 1.0 Phosphatidylglycerol (cyto) <=> 1.0 Phosphatidylglycerol (extr)
   C00344_Phosphatidylglycerol [cytoplasmic] <=> C00344_Phosphatidylglycerol [extracellular]
   Genes: CPAR2_104620 or CPAR2_209630 or CPAR2_105400 or CPAR2_808970 or CPAR2_601150 or CPAR2_202050

342. 1.0 Phosphatidylglycerol (cyto) <=> 1.0 Phosphatidylglycerol (extr)
   C00344_Phosphatidylglycerol [cytoplasmic] <=> C00344_Phosphatidylglycerol [extracellular]
   Genes: CPAR2_104620 or CPAR2_209630 or CPAR2_206490 or CPAR2_105400 or CPAR2_808970 or CPAR2_701830 or CPAR2_601150 or CPAR2_202050 or CPAR2_400400 or CPAR2_400400

343. 1.0 Long-chain fatty acid (extr) <=> 1.0 Long-chain fatty acid (cyto)
   C00638_Long-chain fatty acid [extracellular] <=> C00638_Long-chain fatty acid [cytoplasmic]
   Genes: CPAR2_206490 or CPAR2_701830 or CPAR2_400400 or CPAR2_400400

344. 1.0 Linoleate (extr) <=> 1.0 Linoleate (cyto)
   C01595_Linoleate [extracellular] <=> C01595_Linoleate [cytoplasmic]
   Genes: CPAR2_206490 or CPAR2_701830 or CPAR2_400400 or CPAR2_400400

345. Linoleate (Pero) <=> Linoleate (Cyto)
   C01595_Linoleate [peroxisome] <=> C01595_Linoleate [cytoplasmic]

346. 1.0 15(S)-HPETE (extr) <=> 1.0 15(S)-HPETE (cyto)
   C05966_15(S)-HPETE [extracellular] <=> C05966_15(S)-HPETE [cytoplasmic]
   Genes: CPAR2_206490 or CPAR2_701830 or CPAR2_400400 or CPAR2_400400

347. 1.0 Farnesoic acid (extr) <=> 1.0 Farnesoic acid (cyto)
   C16502_Farnesoic acid [extracellular] <=> C16502_Farnesoic acid [cytoplasmic]
   Genes: CPAR2_206490 or CPAR2_701830 or CPAR2_400400 or CPAR2_400400

348. 1.0 8-[(1R,2R)-3-Oxo-2-{(Z)-pent-2-enyl}cyclopentyl]octanoate (extr) <=> 1.0 8-[(1R,2R)-3-Oxo-2-{(Z)-pent-2-enyl}cyclopentyl]octanoate (cyto)
   C04780_8-[(1R,2R)-3-Oxo-2-{(Z)-pent-2-enyl}cyclopentyl]octanoate [extracellular] <=> C04780_8-[(1R,2R)-3-Oxo-2-{(Z)-pent-2-enyl}cyclopentyl]octanoate [cytoplasmic]
   Genes: CPAR2_206490 or CPAR2_701830 or CPAR2_400400 or CPAR2_400400

349. 1.0 Propionyladenylate (extr) <=> 1.0 Propionyladenylate (cyto)
   C05983_Propionyladenylate [extracellular] <=> C05983_Propionyladenylate [cytoplasmic]
   Genes: CPAR2_206490 or CPAR2_701830 or CPAR2_400400 or CPAR2_400400

350. 1.0 (9Z,15Z)-(13S)-12,13-Epoxyoctadeca-9,11,15-trienoic acid (extr) <=> 1.0 (9Z,15Z)-(13S)-12,13-Epoxyoctadeca-9,11,15-trienoic acid (cyto)
   C04672_(9Z,15Z)-(13S)-12,13-Epoxyoctadeca-9,11,15-trienoic acid [extracellular] <=> C04672_(9Z,15Z)-(13S)-12,13-Epoxyoctadeca-9,11,15-trienoic acid [cytoplasmic]
   Genes: CPAR2_206490 or CPAR2_701830 or CPAR2_400400 or CPAR2_400400

351. 1.0 (9Z)-Octadecenoic acid (extr) <=> 1.0 (9Z)-Octadecenoic acid (cyto)
   C00712_(9Z)-Octadecenoic acid [extracellular] <=> C00712_(9Z)-Octadecenoic acid [cytoplasmic]
   Genes: CPAR2_206490 or CPAR2_701830 or CPAR2_400400 or CPAR2_400400

352. 1.0 (9Z)-Octadecanoic acid (Pero) <=> 1.0 (9Z)-Octadecanoic acid (Cyto)
   C00712_(9Z)-Octadecenoic acid [peroxisome] <=> C00712_(9Z)-Octadecenoic acid [cytoplasmic]

353. 1.0 Octanoic acid (extr) <=> 1.0 Octanoic acid (cyto)
   C06423_Octanoic acid [extracellular] <=> C06423_Octanoic acid [cytoplasmic]
   Genes: CPAR2_206490 or CPAR2_701830 or CPAR2_400400 or CPAR2_400400

354. 1.0 (9Z)-Hexadecenoic acid (extr) <=> 1.0 (9Z)-Hexadecenoic acid (cyto)
   C08362_(9Z)-Hexadecenoic acid [extracellular] <=> C08362_(9Z)-Hexadecenoic acid [cytoplasmic]
   Genes: CPAR2_206490 or CPAR2_701830 or CPAR2_400400 or CPAR2_400400

355. 1.0 12-OPDA (extr) <=> 1.0 12-OPDA (cyto)
   C01226_12-OPDA [extracellular] <=> C01226_12-OPDA [cytoplasmic]
   Genes: CPAR2_206490 or CPAR2_701830 or CPAR2_400400 or CPAR2_400400

356. 1.0 alpha-Hydroxy fatty acid (extr) <=> 1.0 alpha-Hydroxy fatty acid (cyto)
   C05102_alpha-Hydroxy fatty acid [extracellular] <=> C05102_alpha-Hydroxy fatty acid [cytoplasmic]
   Genes: CPAR2_206490 or CPAR2_701830 or CPAR2_400400 or CPAR2_400400

357. 1.0 Thiamin monophosphate (cyto) + 1.0 UDP-glucose (extr) <=> 1.0 Thiamin monophosphate (extr) + 1.0 UDP-glucose (cyto)
   C00029_UDP-glucose [extracellular] + C01081_Thiamin monophosphate [cytoplasmic] <=> C00029_UDP-glucose [cytoplasmic] + C01081_Thiamin monophosphate [extracellular]
   Genes: CPAR2_103870 or CPAR2_103870

358. 1.0 Thiamin monophosphate (cyto) + 1.0 Thymine (extr) <=> 1.0 Thiamin monophosphate (extr) + 1.0 Thymine (cyto)
   C00178_Thymine [extracellular] + C01081_Thiamin monophosphate [cytoplasmic] <=> C00178_Thymine [cytoplasmic] + C01081_Thiamin monophosphate [extracellular]
   Genes: CPAR2_103870 or CPAR2_103870

359. H2O (Extr) <=> H2O (Cyto)
   C00001 [extracellular] <=> C00001 [cytoplasmic]

360. H2O (Cyto) <=> H2O (Mito)
   C00001 [cytoplasmic] <=> C00001 [mitochondria]

361. H2O (Cyto) <=> H2O (Pero)
   C00001 [peroxisome] <=> C00001 [cytoplasmic]

362. 1.0 P1,P4-Bis(5'-adenosyl)tetraphosphate (extr) => 1.0 P1,P4-Bis(5'-adenosyl)tetraphosphate (cyto)
   C01260_P1,P4-Bis(5'-adenosyl)tetraphosphate [extracellular] => C01260_P1,P4-Bis(5'-adenosyl)tetraphosphate [cytoplasmic]
   Genes: CPAR2_107960

363. 1.0 Phosphatidylserine (cyto) <=> 1.0 Phosphatidylserine (extr)
   C02737_Phosphatidylserine [cytoplasmic] <=> C02737_Phosphatidylserine [extracellular]
   Genes: CPAR2_104620 or CPAR2_209630 or CPAR2_303570 or CPAR2_105400 or CPAR2_808970 or CPAR2_601150 or CPAR2_202050

364. 1.0 Phosphatidylserine (cyto) <=> 1.0 Phosphatidylserine (extr)
   C02737_Phosphatidylserine [cytoplasmic] <=> C02737_Phosphatidylserine [extracellular]
   Genes: CPAR2_104620 or CPAR2_209630 or CPAR2_303570 or CPAR2_105400 or CPAR2_808970 or CPAR2_601150 or CPAR2_202050

365. 1.0 Spermine (extr) + 1.0 Spermidine (cyto) <=> 1.0 Spermine (cyto) + 1.0 Spermidine (extr)
   C00315_Spermidine [cytoplasmic] + C00750_Spermine [extracellular] <=> C00315_Spermidine [extracellular] + C00750_Spermine [cytoplasmic]
   Genes: CPAR2_300590 or CPAR2_301760 or CPAR2_700120 or CPAR2_300740 or CPAR2_300750 or CPAR2_300770 or CPAR2_300680 or CPAR2_300760 or CPAR2_300730 or CPAR2_504220 or CPAR2_300670

366. 1.0 Putrescine (cyto) + 1.0 Spermine (extr) <=> 1.0 Putrescine (extr) + 1.0 Spermine (cyto)
   C00134_Putrescine [cytoplasmic] + C00750_Spermine [extracellular] <=> C00134_Putrescine [extracellular] + C00750_Spermine [cytoplasmic]
   Genes: CPAR2_300590 or CPAR2_301760 or CPAR2_700120 or CPAR2_300740 or CPAR2_300750 or CPAR2_300770 or CPAR2_300680 or CPAR2_300760 or CPAR2_300730 or CPAR2_504220 or CPAR2_300670

367. 1.0 Glutathione disulfide (extr) <=> 1.0 Glutathione disulfide (cyto)
   C00127_Glutathione disulfide [extracellular] <=> C00127_Glutathione disulfide [cytoplasmic]
   Genes: CPAR2_701630 or CPAR2_800240 or CPAR2_402140 or CPAR2_807910 or CPAR2_800230 or CPAR2_800720 or CPAR2_301860 or CPAR2_800250

368. L-Isoleucine (mito) <=> L-Isoleucine (cyto)
   C00407_L-Isoleucine [mitochondria] <=> C00407_L-Isoleucine [cytoplasmic]

369. 1.0 Squalene (cyto) <=> 1.0 Squalene (extr)
   C00751_Squalene [cytoplasmic] <=> C00751_Squalene [extracellular]
   Genes: CPAR2_209630 or CPAR2_105400 or CPAR2_808970

370. 1.0 Geranyl diphosphate (cyto) <=> 1.0 Geranyl diphosphate (extr)
   C00341_Geranyl diphosphate [cytoplasmic] <=> C00341_Geranyl diphosphate [extracellular]
   Genes: CPAR2_209630 or CPAR2_105400 or CPAR2_808970

371. 1.0 1-Phosphatidyl-1D-myo-inositol 4-phosphate (cyto) <=> 1.0 1-Phosphatidyl-1D-myo-inositol 4-phosphate (extr)
   C01277_1-Phosphatidyl-1D-myo-inositol 4-phosphate [cytoplasmic] <=> C01277_1-Phosphatidyl-1D-myo-inositol 4-phosphate [extracellular]
   Genes: CPAR2_104620 or CPAR2_209630 or CPAR2_105400 or CPAR2_808970 or CPAR2_601150 or CPAR2_202050

372. 4-Aminobutanoate (extr) => 4-Aminobutanoate (cyto)
   C00334_4-Aminobutanoate [extracellular] => C00334_4-Aminobutanoate [cytoplasmic]

373. 1.0 Guanosine (extr) => 1.0 Guanosine (cyto)
   C00387_Guanosine [extracellular] => C00387_Guanosine [cytoplasmic]
   Genes: CPAR2_107960

374. 1.0 beta-Sitosterol (cyto) <=> 1.0 beta-Sitosterol (extr)
   C01753_beta-Sitosterol [cytoplasmic] <=> C01753_beta-Sitosterol [extracellular]
   Genes: CPAR2_209630 or CPAR2_105400 or CPAR2_808970

375. Acetaldehyde (pero) <=> Acetaldehyde (cyto)
   C00084_Acetaldehyde [peroxisome] <=> C00084_Acetaldehyde [cytoplasmic]

376. 1.0 Lysophospholipid (cyto) <=> 1.0 Lysophospholipid (extr)
   C06254_Lysophospholipid [cytoplasmic] <=> C06254_Lysophospholipid [extracellular]
   Genes: CPAR2_104620 or CPAR2_209630 or CPAR2_105400 or CPAR2_808970 or CPAR2_601150 or CPAR2_202050

377. NADPH (Cyto) <=> NADPH (Mito)
   C00005_NADPH [mitochondria] <=> C00005_NADPH [cytoplasmic]

378. 1.0 3-Nonaprenyl-4-hydroxybenzoate (cyto) <=> 1.0 3-Nonaprenyl-4-hydroxybenzoate (extr)
   C03885_3-Nonaprenyl-4-hydroxybenzoate [cytoplasmic] <=> C03885_3-Nonaprenyl-4-hydroxybenzoate [extracellular]
   Genes: CPAR2_209630 or CPAR2_105400 or CPAR2_808970

379. 1.0 Dolichol (cyto) <=> 1.0 Dolichol (extr)
   C00381_Dolichol [cytoplasmic] <=> C00381_Dolichol [extracellular]
   Genes: CPAR2_209630 or CPAR2_105400 or CPAR2_808970

380. 1.0 Acetate (extr) <=> 1.0 Acetate (cyto)
   C00033_Acetate [extracellular] <=> C00033_Acetate [cytoplasmic]
   Genes: CPAR2_601880 or CPAR2_703260 or CPAR2_502810 or CPAR2_104450 or CPAR2_502800 or CPAR2_502790 or CPAR2_502340

381. 1.0 O-Alkylglycerone phosphate (cyto) <=> 1.0 O-Alkylglycerone phosphate (extr)
   C03715_O-Alkylglycerone phosphate [cytoplasmic] <=> C03715_O-Alkylglycerone phosphate [extracellular]
   Genes: CPAR2_104620 or CPAR2_209630 or CPAR2_105400 or CPAR2_808970 or CPAR2_601150 or CPAR2_202050

382. 1.0 1-Radyl-2-acyl-sn-glycero-3-phosphocholine (cyto) <=> 1.0 1-Radyl-2-acyl-sn-glycero-3-phosphocholine (extr)
   C05212_1-Radyl-2-acyl-sn-glycero-3-phosphocholine [cytoplasmic] <=> C05212_1-Radyl-2-acyl-sn-glycero-3-phosphocholine [extracellular]
   Genes: CPAR2_104620 or CPAR2_209630 or CPAR2_105400 or CPAR2_808970 or CPAR2_601150 or CPAR2_202050

383. 1.0 Cytidine (extr) => 1.0 Cytidine (cyto)
   C00475_Cytidine [extracellular] => C00475_Cytidine [cytoplasmic]
   Genes: CPAR2_107960 or CPAR2_402410

384. Valine (extr) => Valine (cyto)
   C00183_L-Valine [extracellular] => C00183_L-Valine [cytoplasmic]

385. 1.0 6-(alpha-D-Glucosaminyl)-1-phosphatidyl-1D-myo-inositol (cyto) <=> 1.0 6-(alpha-D-Glucosaminyl)-1-phosphatidyl-1D-myo-inositol (extr)
   C04248_6-(alpha-D-Glucosaminyl)-1-phosphatidyl-1D-myo-inositol [cytoplasmic] <=> C04248_6-(alpha-D-Glucosaminyl)-1-phosphatidyl-1D-myo-inositol [extracellular]
   Genes: CPAR2_104620 or CPAR2_209630 or CPAR2_105400 or CPAR2_808970 or CPAR2_601150 or CPAR2_202050

386. 1.0 Geranylgeranyl diphosphate (cyto) <=> 1.0 Geranylgeranyl diphosphate (extr)
   C00353_Geranylgeranyl diphosphate [cytoplasmic] <=> C00353_Geranylgeranyl diphosphate [extracellular]
   Genes: CPAR2_209630 or CPAR2_105400 or CPAR2_808970

387. 1.0 Phosphatidylglycerophosphate (cyto) <=> 1.0 Phosphatidylglycerophosphate (extr)
   C03892_Phosphatidylglycerophosphate [cytoplasmic] <=> C03892_Phosphatidylglycerophosphate [extracellular]
   Genes: CPAR2_104620 or CPAR2_209630 or CPAR2_105400 or CPAR2_808970 or CPAR2_601150 or CPAR2_202050

388. 1.0 Uridine (extr) => 1.0 Uridine (cyto)
   C00299_Uridine [extracellular] => C00299_Uridine [cytoplasmic]
   Genes: CPAR2_107960 or CPAR2_402410

389. CO2 (Extr) <=> CO2 (Cyto)
   C00011 [extracellular] <=> C00011 [cytoplasmic]

390. CO2 (Cyto) <=> CO2 (Mito)
   C00011 [cytoplasmic] <=> C00011 [mitochondria]

391. CO2 (Cyto) <=> CO2 (Pero)
   C00011 [peroxisome] <=> C00011 [cytoplasmic]

392. NADP+ (Cyto) <=> NADP+ (Mito)
   C00006_NADP+ [mitochondria] <=> C00006_NADP+ [cytoplasmic]

393. 1.0 Glutathione (extr) <=> 1.0 Glutathione (cyto)
   C00051_Glutathione [extracellular] <=> C00051_Glutathione [cytoplasmic]
   Genes: CPAR2_701630 or CPAR2_800240 or CPAR2_402140 or CPAR2_807910 or CPAR2_800230 or CPAR2_800720 or CPAR2_301860 or CPAR2_800250

394. 1.0 N-Acylsphingosine (cyto) <=> 1.0 N-Acylsphingosine (extr)
   C00195_N-Acylsphingosine [cytoplasmic] <=> C00195_N-Acylsphingosine [extracellular]
   Genes: CPAR2_209630 or CPAR2_105400 or CPAR2_808970

395. 1.0 Thymidine (extr) => 1.0 Thymidine (cyto)
   C00214_Thymidine [extracellular] => C00214_Thymidine [cytoplasmic]
   Genes: CPAR2_107960

396. Glutamine (extr) => Glutamine (cyto)
   C00064_L-Glutamine [extracellular] => C00064_L-Glutamine [cytoplasmic]

397. Imidazole (extr) => Imidazole (cyto)
   C01589_Imidazole [extracellular] => C01589_Imidazole [cytoplasmic]

398. 1.0 Deoxyadenosine (extr) => 1.0 Deoxyadenosine (cyto)
   C00559_Deoxyadenosine [extracellular] => C00559_Deoxyadenosine [cytoplasmic]
   Genes: CPAR2_107960

399. 1.0 Phosphatidylcholine (cyto) <=> 1.0 Phosphatidylcholine (extr)
   C00157_Phosphatidylcholine [cytoplasmic] <=> C00157_Phosphatidylcholine [extracellular]
   Genes: CPAR2_104620 or CPAR2_209630 or CPAR2_105400 or CPAR2_808970 or CPAR2_601150 or CPAR2_202050

400. all-trans-Nonaprenyl diphosphate (Cyto) <=> all-trans-Nonaprenyl diphosphate (Mito)
   C04145_all-trans-Nonaprenyl diphosphate [mitochondria] <=> C04145_all-trans-Nonaprenyl diphosphate [cytoplasmic]

401. 1.0 all-trans-Nonaprenyl diphosphate (cyto) <=> 1.0 all-trans-Nonaprenyl diphosphate (extr)
   C04145_all-trans-Nonaprenyl diphosphate [cytoplasmic] <=> C04145_all-trans-Nonaprenyl diphosphate [extracellular]
   Genes: CPAR2_209630 or CPAR2_105400 or CPAR2_808970

402. 1.0 4-Hydroxy-3-polyprenylbenzoate (cyto) <=> 1.0 4-Hydroxy-3-polyprenylbenzoate (extr)
   C05848_4-Hydroxy-3-polyprenylbenzoate [cytoplasmic] <=> C05848_4-Hydroxy-3-polyprenylbenzoate [extracellular]
   Genes: CPAR2_209630 or CPAR2_105400 or CPAR2_808970

403. 1.0 D-Ornithine (extr) <=> 1.0 D-Ornithine (cyto)
   C00515_D-Ornithine [extracellular] <=> C00515_D-Ornithine [cytoplasmic]
   Genes: CPAR2_208040

404. 1.0 L-Arginine (cyto) + 1.0 D-Ornithine (extr) <=> 1.0 D-Ornithine (cyto) + 1.0 L-Arginine (extr)
   C00515_D-Ornithine [extracellular] + C00062_L-Arginine [cytoplasmic] <=> C00062_L-Arginine [extracellular] + C00515_D-Ornithine [cytoplasmic]
   Genes: CPAR2_404540

405. 1.0 L-Lysine (cyto) + 1.0 L-Arginine (extr) <=> 1.0 L-Arginine (cyto) + 1.0 L-Lysine (extr)
   C00062_L-Arginine [extracellular] + C00047_L-Lysine [cytoplasmic] <=> C00062_L-Arginine [cytoplasmic] + C00047_L-Lysine [extracellular]
   Genes: CPAR2_301640 or CPAR2_404540 or CPAR2_501920

406. 1.0 L-Histidine (cyto) + 1.0 L-Lysine (extr) <=> 1.0 L-Histidine (extr) + 1.0 L-Lysine (cyto)
   C00047_L-Lysine [extracellular] + C00135_L-Histidine [cytoplasmic] <=> C00135_L-Histidine [extracellular] + C00047_L-Lysine [cytoplasmic]
   Genes: CPAR2_404540

407. 1.0 L-Histidine (extr) <=> 1.0 L-Histidine (cyto)
   C00135_L-Histidine [extracellular] <=> C00135_L-Histidine [cytoplasmic]
   Genes: CPAR2_208040

408. 1.0 L-Histidine (cyto) + 1.0 L-Arginine (extr) <=> 1.0 L-Arginine (cyto) + 1.0 L-Histidine (extr)
   C00062_L-Arginine [extracellular] + C00135_L-Histidine [cytoplasmic] <=> C00135_L-Histidine [extracellular] + C00062_L-Arginine [cytoplasmic]
   Genes: CPAR2_301640 or CPAR2_501920

409. 1.0 L-Arginine (cyto) + 1.0 L-Ornithine (extr) <=> 1.0 L-Ornithine (cyto) + 1.0 L-Arginine (extr)
   C00062_L-Arginine [cytoplasmic] + C00077_L-Ornithine [extracellular] <=> C00062_L-Arginine [extracellular] + C00077_L-Ornithine [cytoplasmic]
   Genes: CPAR2_404540

410. 1.0 L-Arginine (extr) <=> 1.0 L-Arginine (cyto)
   C00062_L-Arginine [extracellular] <=> C00062_L-Arginine [cytoplasmic]
   Genes: CPAR2_208040

411. 1.0 L-Ornithine (extr) <=> 1.0 L-Ornithine (cyto)
   C00077_L-Ornithine [extracellular] <=> C00077_L-Ornithine [cytoplasmic]
   Genes: CPAR2_208040